One subsystem of manualGapfilling (sysbiolux/ISB705MetabolicNetworkModeling), a genome-scale metabolic model of Arabidopsis thaliana: 1 reaction.

Boundary reactions, unknownCompartment3, both ways: L-Serine_c.

Subsystem: Serine transport